Exchange and demand reactions in Escherichia coli (genome 562.54940)
Subsystem of BiGGr 562_54940, a genome-scale metabolic model of Escherichia coli (genome 562.54940). It holds 337 reactions.

Boundary reactions, extracellular space, both ways: hydrogenphosphate; carbon dioxide; iron(3+); hydron; manganese(2+); iron(2+); D-glucopyranose; zinc(2+); magnesium(2+); cob(I)alamin(1-); calcium(2+); nickel(2+); copper(2+); selenate; cobalt(2+); water; molybdate; sulfate; ammonium; potassium(1+); sodium(1+); chloride; dioxygen; tungstate; selenite(2-).
Boundary reactions, extracellular space, leaves the system: L-methionine; L-methionine (S)-S-oxide; N-acetyl-D-glucosamine; cellobiose; (R)-carnitine; hypoxanthine; L-isoleucine zwitterion; choline; (S)-lactate; L-leucine zwitterion; D-gluconate; nitrate; L-ornithinium(1+); L-glutamine; L-proline; glycerol; D-mannopyranose; adenine; gamma-aminobutyric acid; acetate; 2-oxoglutarate(2-); L-alanine; L-argininium(1+); L-aspartate(1-); pyruvate; succinate(2-); thymidine; D-ribofuranose; L-tyrosine; cytidine; 2'-deoxycytidine; fumarate(2-); D-glucitol; L-glutamate(1-); guanine; biotinate; 1,4-butanediammonium; spermidine(3+); thymine; xanthosine; 1-(5-hydroxy-2-oxo-2,3-dihydroimidazol-4-yl)urea; uracil; L-valine zwitterion; 7H-xanthine; 2'-deoxyguanosine; aldehydo-L-arabinose; beta-D-fructofuranose; alpha-D-galactose; D-xylopyranose; 2'-deoxyuridine; formate; glycine; dihydrogen; L-lysinium(1+); L-serine; thiamine(1+); L-tryptophan zwitterion; 2'-deoxyinosine; FMN; glutathione disulfide(2-); trimethylamine N-oxide; acetaldehyde; melibiose; sucrose; alpha,alpha-trehalose; palmitoleate; (R)-lactate; myristoleate; hydrogen sulfide; glutathionate(1-); meso-2,6-diaminopimelic acid dizwitterion; N-acetyl-beta-neuraminate; adenosine 5'-monophosphate(2-); dihydroxyacetone; alpha-L-fucose; D-Methionine; L-tartrate(2-); taurine; Maltopentaose; D-glyceraldehyde; D-glucopyranuronate; NMN(-); carbamimidic acid; beta-D-fructofuranose 6-phosphate(2-); L-rhamnopyranose; tetradecanoate; glycolate; D-glucopyranose 6-phosphate(2-); 2-dehydro-3-deoxy-D-gluconate; S-methyl-L-methionine; galactarate(2-); L-idonate; 3H-indole; trans-3-coumarate; acetoacetate; N-acetyl-D-mannosamine; aldehydo-D-galacturonate; adenosine; inosine; sn-glycerol 3-phosphate(2-); butyrate; lactose; octadecanoate; nicotinate; 2'-deoxyadenosine; D-serine; alpha-D-glucosamine 6-phosphate(1-); cadaverine(2+); oleate; cyanate; D-galactonate; glycine betaine; sulfite; L-ascorbic acid; beta-alanine; agmatinium(2+); myo-inositol hexakisphosphate(12-); hydrogenphosphite; hexanoate; L-lyxopyranose; N-Acetylmuramate; decanoate; aldehydo-D-allose; octanoate; 4-(trimethylammonio)butanoate; L-xylulose; GDP(3-); GTP(4-); trimethylammonium; D-fructofuranuronate; Maltotriose; cobinamide; Aerobactin; Coprogen; methane; cobamamide; propionate; nitric oxide; Flavin adenine dinucleotide oxidized; methanol; Fe(III)dicitrate; Fe(III)hydroxamate; Ferrichrome; Fe-enterobactin; Generic ferrioxamine-Fe-III; 3'-AMP(2-); guanosine 3'-monophosphate(2-); 3'-UMP(2-); D-glycerate; (enterobacterial common antigen)x4 core oligosaccharide lipid A.
Boundary reactions, extracellular space, leaves the system: (R)-malate(2-); mercury(2+); ferroheme b(2-); methanesulfonate; 2',3'-cyclic AMP(1-); 2',3'-cyclic GMP(1-); 2',3'-cyclic UMP(1-); sulfonatoacetate; butane-1-sulfonate; ethanesulfonate; tyraminium; IMP(2-); Fe(III)hydoxamate, unloaded; 2,3-diaminopropionate; cadmium(2+); enterobactin; Ferrichrome minus Fe(III); L-cysteinylglycine zwitterion; N,N'-diacetylchitobiose; guanosine 5'-monophosphate(2-); hydrogen peroxide; uridine 5'-monophosphate(2-); pyridoxaminium(1+); fructosyllysine(1+); Phosphoethanolamine KDO(2)-lipid (A); Hepta-acylated core oligosaccharide lipid A (E. coli); ethanolaminium(1+); hexadecanoate; D-glucarate(2-); D-alanine; D-mannitol; maltose; (R)-pantothenate; L-asparagine; citrate(3-); (S)-malate(2-); nitrite; 2-ammonio-2-deoxy-D-glucopyranose; myo-inositol; L-phenylalanine zwitterion; L-threonine zwitterion; uridine; dodecanoate; D-ribofuranose 5-phosphate(2-); glycerol 2-phosphate(2-); Hepta-acylated KDO(2)-lipid (A); cytidine 5'-monophosphate(2-); Maltohexaose; cytosine; ethanol; glycerophosphatidylethanolamine; phenylacetaldehyde; L-histidine zwitterion; dimethyl sulfoxide; (S)-propane-1,2-diol; 3-phenylpropionate; N-acetyl-alpha-D-glucosamine 1-phosphate(2-); galactitol; 1-phosphonato-alpha-D-glucuronate(3-); O-phosphonato-L-threonine(2-); formaldehyde; pyridoxine; N-acetyl-alpha-D-galactosamine; sulfur dioxide; dimethyl sulfide; N-acetyl-alpha-D-galactosamine 1-phosphate(2-); hydrogen cyanide; O(4)-phosphonatotyrosine(2-); UDP-N-acetyl-alpha-D-glucosamine(2-); UDP-N-acetyl-alpha-D-galactosamine(2-); UDP-alpha-D-glucose(2-); UDP-alpha-D-galactose(2-); UDP-alpha-D-glucuronate(3-); 1,4-alpha-D-glucan; O-phosphonato-L-serine(2-); 5'-xanthylate(2-); 2'-deoxyadenosine 5'-monophosphate(2-); 2'-deoxyinosine 5'-phosphate(2-); isethionate; arsenite(3-); thiocyanate; Ferric 2,3-dihydroxybenzoylserine; Ferroxamine minus Fe(3); choline alfoscerate; sn-glycero-3-phosphoglycerol(1-); 1-(sn-glycero-3-O-phosphonato)-1D-myo-inositol; sn-glycero-3-phosphoserine(1-); 2-phenylethanaminium; 3,4-dihydroxyphenylacetaldehyde; L-cysteine zwitterion; guanosine; orotate; 2-(alpha-D-mannosyl)-D-glycerate; L-methionine (R)-S-oxide; 2'-deoxyguanosine 5'-monophosphate(2-); (4-hydroxyphenyl)acetaldehyde; 3-(3-hydroxyphenyl)propanoate; alpha-D-mannose 6-phosphate(2-); Thiosulfate; dinitrogen oxide; Maltotetraose; D-alanyl-D-alanine zwitterion; dTMP(2-); (R)-lipoic acid; pyridoxal; D-glucopyranose 1-phosphate(2-); L-prolinylglycine zwitterion; beta-D-galactose; dUMP(2-); (R)-propane-1,2-diol; superoxide; alpha-D-galactose 1-phosphate(2-); 2'-deoxycytosine 5'-monophosphate(2-); 2',3'-cyclic CMP(1-); 3'-CMP(2-); 7H-purine-2,6,8-triol; shikimate; Coprogen unloaded (no Fe(III)); silver(1+); D-cysteine zwitterion; O-acetyl-L-serine; copper(1+); aerobactinate(3-); dopaminium(1+); D-tartrate(2-); L-galactonate; L-homoserine; (S)-carnitine; L-alanine-D-glutamate-meso-2,6-diaminoheptanedioate-D-alanine; 5-dehydro-D-gluconate; L-alanine-D-glutamate-meso-2,6-diaminoheptanedioate; psicosyllysine(1+); N-Acetyl-D-glucosamine(anhydrous)N-Acetylmuramic acid; propanal; L-alanyl-D-glutamate(1-); S-methyl-5-thio-D-ribofuranose; L-alanyl-L-glutamate(1-); tetracycline zwitterion; minocycline zwitterion; hydroquinone O-beta-D-glucopyranoside; D-xylonate; (2R,4S)-2-methyltetrahydrofuran-2,3,3,4-tetrol; doxorubicin; 3-sulfopropanediol(1-); caesium(1+); Fusidic acid; methylphosphonate(1-); chloramphenicol; novobiocin; 2-deoxy-D-glucopyranose.
Boundary reactions, extracellular space, leaves the system: 6-sulfo-alpha-D-quinovose(1-); N-(4-aminobenzoyl)-L-glutamate; rifampicin; 1-O-methyl-Beta-D-glucuronate; (-)-quinic acid; 3-hydroxypropionate.
Boundary reactions, cytosol, leaves the system: S-adenosyl-4-methylthio-2-oxobutanoate; 5-deoxy-D-ribose; oxamate; ammonioacetaldehyde; p-cresol; (2R,4S)-2-methyltetrahydrofuran-2,3,3,4-tetrol.